Escherichia_albertii_Metacyc (JunGeng/Microbiota-D3): Reactions with no subsystem (part 1 of 4)
Organism: Escherichia albertii
786 reactions and 878 genes.

1. L-iditol dehydrogenase;L-iditol 2-dehydrogenase (L-IDITOL-2-DEHYDROGENASE-RXN), EC 1.1.1.14
   L-iditol + NAD+ ⇌ keto-L-sorbose + NADH + H+  (system)
   Genes: WP_001393448.1

2. 3',5'-nucleoside bisphosphate phosphatase (RXN-16009), EC 3.1.3.97
   Nucleoside-3-5-bisphosphate + H2O → Nucleoside-Monophosphates + phosphate  (system)
   Genes: WP_001285690.1

3. nucleoside monophosphate phosphatase (RXN-14473), EC 3.1.3.31
   Nucleoside-Monophosphates + H2O → Nucleosides + phosphate  (system)
   Genes: aphA [WP_001226934.1]

4. L-allo-threonine dehydrogenase (RXN-16000)
   L-allo-threonine + NADP+ → L-2-amino-3-oxobutanoate + NADPH + H+  (system)
   Genes: WP_044708229.1

5. hydroxylamine reductase (HYDROXYLAMINE-REDUCTASE-RXN), EC 1.7.99.1
   A(H2) + hydroxylamine + H+ → ammonium + an oxidized electron carrier + H2O  (system)
   Genes: WP_044708080.1

6. sodium dodecyl sulfatase (RXN-15761)
   dodecyl sulfate + H2O → 1-dodecanol + H+ + sulfate  (system)
   Genes: WP_059219281.1 or WP_113623001.1

7. isopentenol kinase (RXN0-7298)
   ATP + isopentenol → ADP + dimethylallyl phosphate + H+  (system)
   Genes: WP_113623277.1

8. homoserine racemase (RXN0-7285)
   L-homoserine ⇌ D-homoserine  (system)
   Genes: PS053_RS09435 [WP_000848682.1]

9. L-glyceraldehyde 3-phosphate phosphatase (RXN0-7251)
   L-glyceraldehyde 3-phosphate + H2O → L-glyceraldehyde + phosphate  (system)
   Genes: WP_044708643.1

10. palmitoleoyl-CoA synthetase (transporting) (RXN0-7248), EC 6.2.1.3
   ATP + CoA + palmitoleate → AMP + palmitoleoyl-CoA + diphosphate  (system)
   Genes: WP_077871786.1 or WP_113622721.1
   Evidence: PMID 10328825, 12966144, 12034706

11. acyl-CoA dehydrogenase (RXN-17788)
   palmitoleoyl-CoA + ETF-Oxidized + H+ → (2E,9Z)-hexadecenoyl-CoA + ETF-Reduced  (system)
   Genes: fadE [WP_054412749.1]

12. enoyl-CoA hydratase (RXN-17789), EC 4.2.1.17
   (2E,9Z)-hexadecenoyl-CoA + H2O → (S)-3-hydroxy-(9Z)-hexadecenoyl-CoA  (system)
   Genes: WP_113623024.1 or WP_113623235.1

13. 3-hydroxyacyl-CoA dehydrogenase (RXN-17790), EC 1.1.1.35
   (S)-3-hydroxy-(9Z)-hexadecenoyl-CoA + NAD+ → 3-oxo-(9Z)-hexadecenoyl-CoA + NADH + H+  (system)
   Genes: WP_113623024.1 or WP_113623235.1

14. acetyl-CoA C-acyltransferase;3-ketoacyl-CoA thiolase (RXN-17791), EC 2.3.1.16
   CoA + 3-oxo-(9Z)-hexadecenoyl-CoA → acetyl-CoA + (7Z)-tetradecenoyl-CoA  (system)
   Genes: WP_000438712.1 or WP_054411616.1

15. spermidine N8-acetyltransferase (RXN0-7165), EC 2.3.1.57
   acetyl-CoA + spermidine → CoA + N8-acetylspermidine + H+  (system)
   Genes: speG [WP_000606224.1]
   Evidence: PMID 8077207

16. peptidyl-lysine acetyltransferase (RXN0-7160)
   acetyl-CoA + Protein-L-lysine → CoA + CPD3O-0 + H+  (system)
   Genes: WP_059239369.1

17. protein-lysine deacetylase (RXN0-7078)
   CPD3O-0 + NAD+ + H2O → 2''-O-acetyl-ADP-ribose + nicotinamide + Protein-L-lysine  (system)
   Genes: WP_000952753.1

18. 2''-O-acetyl-ADP-ribose deacetylase (RXN0-7013)
   2''-O-acetyl-ADP-ribose + H2O → acetate + ADP-D-ribose + H+  (system)
   Genes: ymdB [WP_025237194.1]
   Evidence: PMID 21257746

19. ADP-ribose pyrophosphatase;ADP-ribose pyrophosphohydrolase;ADP-sugar pyrophosphatase (RXN0-1441), EC 3.6.1.53, 3.6.1.13
   ADP-D-ribose + H2O → AMP + ribose-5-phosphate + 2 H+  (system)
   Genes: WP_044709784.1

20. L-amino acid N-acyltransferase (RXN0-6948), EC 2.3.1.1
   acetyl-CoA + L-methionine → CoA + N-acetyl-L-methionine + H+  (system)
   Genes: PS053_RS02505 [WP_000027568.1]

21. ribosomal-protein-S5-alanine N-acetyltransferase (RXN-18434), EC 2.3.1.267
   acetyl-CoA + S5-N-terminal-L-alanine → Acetylated-S5-N-terminal-L-alanine + CoA + H+  (system)
   Genes: rimJ [WP_000468186.1]

22. ribosomal-protein-S18-alanine N-acetyltransferase (2.3.1.128-RXN), EC 2.3.1.266
   acetyl-CoA + S18-N-terminal-L-alanine → Acetylated-S18-N-terminal-L-alanine + CoA + H+  (system)
   Genes: rimI [WP_001092450.1]

23. N-hydroxyarylamine O-acetyltransferase (2.3.1.118-RXN), EC 2.3.1.118
   acetyl-CoA + N-hydroxyarylamine → CoA + N-acetoxyarylamine  (system)
   Genes: WP_000200749.1

24. tRNAMet cytidine acetyltransferase (RXN0-5418), EC 2.3.1.193
   acetyl-CoA + ATP + 16S rRNA cytosine + H2O → ADP + CoA + Elongator-tRNAMet-acetylcytidine + H+ + phosphate  (system)
   Genes: WP_113623200.1

25. pyruvate-flavodoxin oxidoreductase;pyruvate flavodoxin oxidoreductase (PYFLAVOXRE-RXN), EC 1.2.7.1
   CoA + Oxidized-flavodoxins + H+ + pyruvate ⇌ acetyl-CoA + CO2 + Reduced-flavodoxins  (system)
   Genes: WP_044712721.1

26. maltose O-acetyltransferase (MALTACETYLTRAN-RXN), EC 2.3.1.79
   acetyl-CoA + Maltose → CoA + 6-O-acetyl-alpha-D-glucopyranosyl-(1rarr4)-D-glucose  (system)
   Genes: maa [WP_025237467.1]

27. pyruvate formate lyase activating enzyme;Pfl-activating enzyme (TDCEACT-RXN), EC 1.97.1.4
   -Gly- + Reduced-flavodoxins + S-Adenosyl-L-methionine → 5'-deoxyadenosine + FMNH + -Gly(.)- + L-methionine + H+  (system)
   Genes: WP_000111038.1

28. 5'-deoxyadenosine nucleosidase (RXN0-6550)
   5'-deoxyadenosine + H2O → adenine + 5-deoxy-D-ribose  (system)
   Genes: WP_044712130.1

29. (R)-2-hydroxyisocaproyl-CoA dehydratase activator (RXN-19890)
   2 ATP + 4Fe-4S+2 + Reduced-flavodoxins + 2 H2O → 2 ADP + FMNH + 3 H+ + 2 phosphate + 2-Hydroxyglutaryl-CoA-Dehydratases  (system)
   Genes: WP_059238706.1

30. flavodoxin-NADP+ oxidoreductase;flavodoxin-NADP oxidoreductase;flavodoxin-NADP+ reductase (FLAVONADPREDUCT-RXN), EC 1.19.1.1
   NADP+ + Reduced-flavodoxins ⇌ NADPH + Oxidized-flavodoxins + H+  (system)
   Genes: fpr [WP_000796308.1]

31. ribonucleoside triphosphate reductase activase (RNTRACTIV-RXN)
   Reduced-flavodoxins + Ribonuc-tri-P-reductases-inactive + S-Adenosyl-L-methionine → 5'-deoxyadenosine + FMNH + L-methionine + H+ + Ribonuc-tri-P-reductases-active  (system)
   Genes: WP_001009170.1

32. acyl-CoA dehydrogenase (RXN-17792)
   (7Z)-tetradecenoyl-CoA + ETF-Oxidized + H+ → (2E,7Z)-tetradecenoyl-CoA + ETF-Reduced  (system)
   Genes: fadE [WP_054412749.1]

33. enoyl-CoA hydratase (RXN-17793), EC 4.2.1.17
   (2E,7Z)-tetradecenoyl-CoA + H2O → (S)-3-hydroxy-(7Z)-tetradecenoyl-CoA  (system)
   Genes: WP_113623024.1 or WP_113623235.1

34. 3-hydroxyacyl-CoA dehydrogenase (RXN-17794), EC 1.1.1.35
   (S)-3-hydroxy-(7Z)-tetradecenoyl-CoA + NAD+ → 3-oxo-(7Z)-tetradecenoyl-CoA + NADH + H+  (system)
   Genes: WP_113623024.1 or WP_113623235.1

35. acetyl-CoA C-acyltransferase;3-ketoacyl-CoA thiolase (RXN-17795), EC 2.3.1.16
   CoA + 3-oxo-(7Z)-tetradecenoyl-CoA → acetyl-CoA + (5Z)-dodecenoyl-CoA  (system)
   Genes: WP_000438712.1 or WP_054411616.1

36. acyl-CoA dehydrogenase (RXN-17796)
   (5Z)-dodecenoyl-CoA + ETF-Oxidized + H+ → (2E,5Z)-dodecenoyl-CoA + ETF-Reduced  (system)
   Genes: fadE [WP_054412749.1]

37. enoyl-CoA hydratase (RXN-17797), EC 4.2.1.17
   (2E,5Z)-dodecenoyl-CoA + H2O → (S)-3-hydroxy-(5Z)-dodecenoyl-CoA  (system)
   Genes: WP_113623024.1 or WP_113623235.1

38. 3-hydroxyacyl-CoA dehydrogenase (RXN-17798), EC 1.1.1.35
   (S)-3-hydroxy-(5Z)-dodecenoyl-CoA + NAD+ → 3-oxo-(5Z)-dodecenoyl-CoA + NADH + H+  (system)
   Genes: WP_113623024.1 or WP_113623235.1

39. 3-ketoacyl-CoA thiolase;acetyl-CoA C-acyltransferase (RXN-17799), EC 2.3.1.16
   CoA + 3-oxo-(5Z)-dodecenoyl-CoA → acetyl-CoA + (3Z)-dec-3-enoyl-CoA  (system)
   Genes: WP_000438712.1 or WP_054411616.1

40. electron transfer flavoprotein-ubiquinone oxidoreductase (RXN66-550), EC 1.5.5.1
   ETF-Reduced + UQ → ETF-Oxidized + H+ + UQH2  (system)
   Genes: WP_025237681.1

41. acyl-CoA dehydrogenase (RXN-17784)
   cis-vaccenoyl-CoA + ETF-Oxidized + H+ → (2E,11Z)-octadecenoyl-CoA + ETF-Reduced  (system)
   Genes: fadE [WP_054412749.1]

42. enoyl-CoA hydratase (RXN-17785), EC 4.2.1.17
   (2E,11Z)-octadecenoyl-CoA + H2O → (S)-3-hydroxy-(11Z)-octadecenoyl-CoA  (system)
   Genes: WP_113623024.1 or WP_113623235.1

43. 3-hydroxyacyl-CoA dehydrogenase (RXN-17786), EC 1.1.1.35
   (S)-3-hydroxy-(11Z)-octadecenoyl-CoA + NAD+ → 3-oxo-(11Z)-octadecenoyl-CoA + NADH + H+  (system)
   Genes: WP_113623024.1 or WP_113623235.1

44. acetyl-CoA C-acyltransferase;3-ketoacyl-CoA thiolase (RXN-17787), EC 2.3.1.16
   CoA + 3-oxo-(11Z)-octadecenoyl-CoA → acetyl-CoA + palmitoleoyl-CoA  (system)
   Genes: WP_000438712.1 or WP_054411616.1

45. acyl-CoA dehydrogenase (RXN-17783)
   (5Z)-tetradecenoyl-CoA + ETF-Oxidized + H+ → (2E,5Z)-tetradecenoyl-CoA + ETF-Reduced  (system)
   Genes: fadE [WP_054412749.1]

46. acyl-CoA dehydrogenase (RXN-17779)
   (7Z)-hexadecenoyl-CoA + ETF-Oxidized + H+ → (2E,7Z)-hexadecenoyl-CoA + ETF-Reduced  (system)
   Genes: fadE [WP_054412749.1]

47. enoyl-CoA hydratase (RXN-17780), EC 4.2.1.17
   (2E,7Z)-hexadecenoyl-CoA + H2O → (S)-3-hydroxy-(7Z)-hexadecenoyl-CoA  (system)
   Genes: WP_113623024.1 or WP_113623235.1

48. 3-hydroxyacyl-CoA dehydrogenase (RXN-17781), EC 1.1.1.35
   (S)-3-hydroxy-(7Z)-hexadecenoyl-CoA + NAD+ → 3-oxo-(7Z)-hexadecenoyl-CoA + NADH + H+  (system)
   Genes: WP_113623024.1 or WP_113623235.1

49. acetyl-CoA C-acyltransferase;3-ketoacyl-CoA thiolase (RXN-17782), EC 2.3.1.16
   CoA + 3-oxo-(7Z)-hexadecenoyl-CoA → acetyl-CoA + (5Z)-tetradecenoyl-CoA  (system)
   Genes: WP_000438712.1 or WP_054411616.1

50. acyl-CoA dehydrogenase (RXN-17775)
   ETF-Oxidized + oleoyl-CoA + H+ → (2E,9Z)-octadecenoyl-CoA + ETF-Reduced  (system)
   Genes: fadE [WP_054412749.1]

51. enoyl-CoA hydratase (RXN-17776), EC 4.2.1.17
   (2E,9Z)-octadecenoyl-CoA + H2O → (S)-3-hydroxy-(9Z)-octadecenoyl-CoA  (system)
   Genes: WP_113623024.1 or WP_113623235.1

52. 3-hydroxyacyl-CoA dehydrogenase (RXN-17777), EC 1.1.1.35
   (S)-3-hydroxy-(9Z)-octadecenoyl-CoA + NAD+ → 3-oxo-(9Z)-octadecenoyl-CoA + NADH + H+  (system)
   Genes: WP_113623024.1 or WP_113623235.1

53. acetyl-CoA C-acyltransferase;3-ketoacyl-CoA thiolase (RXN-17778), EC 2.3.1.16
   CoA + 3-oxo-(9Z)-octadecenoyl-CoA → acetyl-CoA + (7Z)-hexadecenoyl-CoA  (system)
   Genes: WP_000438712.1 or WP_054411616.1

54. ubiquinol:hydrogen peroxide oxidoreductase (RXN-19778)
   hydrogen peroxide + UQH2 → UQ + 2 H2O  (system)
   Genes: cydA [WP_010331061.1] or WP_054412700.1

55. dihydroorotate dehydrogenase (RXN0-6491), EC 1.3.5.2
   (S)-dihydroorotate + UQ → orotate + UQH2  (system)
   Genes: pyrD [WP_002462366.1]

56. Na(+)-translocating NADH-quinone reductase (TRANS-RXN-214), EC 7.2.1.1
   NADH + H+ + UQ → NAD+ + UQH2  (system)
   Genes: rsxA [WP_000133193.1] or WP_025238962.1 or WP_059238118.1

57. oleoyl-CoA synthetase (transporting) (RXN0-7239), EC 6.2.1.3
   ATP + CoA + oleate → AMP + oleoyl-CoA + diphosphate  (system)
   Genes: WP_077871786.1 or WP_113622721.1
   Evidence: PMID 10328825, 12966144, 12034706

58. cis-vaccenoyl-CoA synthetase (transporting) (RXN0-7238), EC 6.2.1.3
   ATP + CoA + cis-vaccenate → AMP + cis-vaccenoyl-CoA + diphosphate  (system)
   Genes: WP_077871786.1 or WP_113622721.1
   Evidence: PMID 10328825, 12966144, 12034706

59. galactoside-arabinose galactohydrolase (RXN0-7219)
   3-O-beta-D-galactopyranosyl-D-arabinose + H2O → aldehydo-D-arabinose + beta-D-galactopyranose  (system)
   Genes: WP_113622902.1 or WP_113623106.1

60. tRNA cmo5U34 methyltransferase (RXN0-7167)
   5-oxyacetylU34-tRNA + S-Adenosyl-L-methionine → 5-methoxycarbonylmethoxyU34-tRNA + S-adenosyl-L-homocysteine  (system)
   Genes: cmoM [WP_010329757.1]

61. tRNA (5-methoxycarbonylmethoxyuridine)-ribose methyltransferase (RXN0-7168)
   5-methoxycarbonylmethoxyU34-tRNA + S-Adenosyl-L-methionine → S-adenosyl-L-homocysteine + H+ + a 5-(methoxycarbonylmethoxy)-2'-O-methyluridine34 in tRNA  (system)
   Genes: WP_044709709.1

62. D-3,4-dihydroxybutanal reductase (RXN0-7154), EC 1.1.1.2
   (3R)-3,4-dihydroxybutanal + NADPH + H+ → 1,3,4-butanetriol + NADP+  (system)
   Genes: yqhD [WP_001058795.1]

63. Kemp eliminase (RXN0-7143)
   5-nitro benzisoxazole → 2-cyano-4-nitrophenol  (system)
   Genes: WP_000097849.1
   Evidence: PMID 21332126

64. D-ribulose 5-phosphate 1-dehydrogenase (RXN0-7141)
   NADH + H+ + D-ribulose 5-phosphate → 1-deoxy-D-xylulose 5-phosphate + NAD+ + H2O  (system)
   Genes: yajO [WP_059214973.1]
   Evidence: PMID 25326299

65. nucleoside di- and triphosphate hydrolase;GDP phosphatase (GUANOSINE-DIPHOSPHATASE-RXN), EC 3.6.1.42
   GDP + H2O → GMP + H+ + phosphate  (system)
   Genes: nudJ [WP_000476091.1]

66. GMP reductase (GMP-REDUCT-RXN), EC 1.7.1.7
   GMP + NADPH + 2 H+ → ammonium + IMP + NADP+  (system)
   Genes: guaC [WP_001217345.1]

67. inosinate nucleosidase (INOSINATE-NUCLEOSIDASE-RXN), EC 3.2.2.12
   IMP + H2O → ribose-5-phosphate + hypoxanthine  (system)
   Genes: ppnN [WP_000628006.1]

68. isobutyraldehyde reductase (RXN0-7119)
   isobutanal + NADPH + H+ → isobutanol + NADP+  (system)
   Genes: dkgA [WP_000013161.1] or WP_072243770.1

69. tRNA threonylcarbamoyladenosine dehydratase (RXN0-7115)
   ATP + N6-L-threonylcarbamoyladenine37-tRNAs → ADP + Cyclic-N6-threonylcarbamoyl-A37-tRNAs + H+ + phosphate  (system)
   Genes: WP_113623163.1

70. tRNA m6t6A37 methyltransferase (RXN0-7114)
   N6-L-threonylcarbamoyladenine37-tRNAs + S-Adenosyl-L-methionine → S-adenosyl-L-homocysteine + N6-met-threonylcarbamoyl-A37-tRNAs + H+  (system)
   Genes: WP_044710249.1

71. nicotinamide riboside phosphorylase (RXN0-7092)
   1-(beta-D ribofuranosyl)nicotinamide + phosphate → nicotinamide + H+ + alpha-D-ribose-1-phosphate  (system)
   Genes: xapA [WP_000194404.1]

72. purine nucleoside phosphorylase;purine-nucleoside:phosphate ribosyltransferase (PNP-RXN), EC 2.4.2.1
   phosphate + Purine-Ribonucleosides ⇌ Purine-Bases + alpha-D-ribose-1-phosphate  (system)
   Genes: deoD [WP_000224873.1]

73. m7GTP pyrophosphatase (RXN0-7079)
   m7GTP + H2O → N7-methylguanosine 5'-phosphate + diphosphate + H+  (system)
   Genes: yceF [WP_000040070.1]

74. glutathionylspermidine amidase (GSPAMID-RXN), EC 3.5.1.78
   glutathionylspermidine + H2O ⇌ glutathione + spermidine  (system)
   Genes: PS053_RS10660 [WP_000442872.1] or gss [WP_010341429.1]

75. glutathione transferase;1-chloro-2,4-dinitrobenzene glutathione S-transferase (GST-RXN), EC 2.5.1.18
   1-chloro-2,4-dinitrobenzene + glutathione → chloride + H+ + 2,4-dinitrophenyl-S-glutathione  (system)
   Genes: WP_113622733.1

76. S-glutathionyl-hydroquinone reductase (RXN0-7010), EC 1.8.5.7
   6-(glutathion-S-yl)-2-methylhydroquinone + glutathione → toluquinol + glutathione disulfide  (system)
   Genes: WP_025238285.1

77. bromoacetate dehalogenase (RXN0-6549)
   bromoacetate + glutathione → bromide + S-(acet-2-yl)-glutathione + H+  (system)
   Genes: WP_044713803.1

78. 2-hydroxyethyldisulfide reductase (RXN0-6256)
   2-hydroxyethyldisulfide + 2 glutathione → 2 2-mercaptoethanol + glutathione disulfide  (system)
   Genes: yghU [WP_000829980.1] or WP_000886373.1

79. 3-hydroxybenzoyl-CoA thioesterase (RXN0-7046)
   3-hydroxybenzoyl-CoA + H2O → 3-hydroxybenzoate + CoA + H+  (system)
   Genes: entH [WP_000637939.1]

80. UDP-N-acetylmuramate:L-alanyl-gamma-D-glutamyl-meso-diaminoheptanedioate-D-alanine ligase (RXN0-7022), EC 6.3.2.45
   ATP + L-alanyl-gamma-D-glutamyl-meso-2,6-diaminopimeloyl-D-alanine + UDP-N-acetyl-alpha-D-muramate → ADP + H+ + phosphate + UDP-N-acetylmuramoyl-L-alanyl-gamma-D-glutamyl-meso-2,6-diaminopimeloyl-D-alanine  (system)
   Genes: WP_001219801.1

81. L,D-carboxypeptidase (RXN0-2061)
   UDP-N-acetylmuramoyl-L-alanyl-gamma-D-glutamyl-meso-2,6-diaminopimeloyl-D-alanine + H2O → D-alanine + UDP-N-acetyl-alpha-D-muramoyl-L-alanyl-gamma-D-glutamyl-meso-2,6-diaminopimelate  (system)
   Genes: ldcA [WP_000051544.1]
   Evidence: PMID 10428950

82. D-alanine transaminase (RXN0-5240)
   D-alanine + pyridoxal 5'-phosphate ⇌ pyridoxamine 5'-phosphate + pyruvate  (system)
   Genes: glyA [WP_000919159.1]

83. 2-keto-4-hydroxyglutarate aldolase (RXN-13990), EC 4.1.3.42
   (4S)-4-hydroxy-2-oxoglutarate ⇌ glyoxylate + pyruvate  (system)
   Genes: kdgA [WP_000800512.1]
   Evidence: PMID 4560498, 1339418

84. glyoxylate reductase;glyoxylate reductase (NADP+) (GLYOXYLATE-REDUCTASE-NADP+-RXN), EC 1.1.1.79
   glyoxylate + NADPH + H+ → glycolate + NADP+  (system)
   Genes: ghrB [WP_000804993.1] or WP_059224874.1

85. glycolate dehydrogenase (RXN0-7229), EC 1.1.99.14
   ETR-Quinones + glycolate → ETR-Quinols + glyoxylate  (system)
   Genes: WP_000026158.1 or WP_001553422.1 or WP_001683287.1

86. quinol--cytochrome-c reductase;quinolmdashcytochrome-c reductase (RXN-15816)
   2 Cytochromes-C-Oxidized + ETR-Quinols → 2 A-REDUCED-TORY-PROTEIN + ETR-Quinones + 2 H+  (system)
   Genes: napC [WP_000528369.1] or WP_044710521.1

87. (S)-2-hydroxybutanoate dehydrogenase (RXN0-7227)
   (S)-2-hydroxybutanoate + ETR-Quinones → 2-oxobutanoate + ETR-Quinols  (system)
   Genes: lldD [WP_000586944.1]

88. 2-oxobutanoate aminotransferase (RXN0-5200)
   2-oxobutanoate + Aminated-Amine-Donors ⇌ 2-Aminobutyrate + Deaminated-Amine-Donors  (system)
   Genes: WP_059254286.1

89. periplasmic protein-L-methionine-(R)-S-oxide reductase (RXN-17663)
   ETR-Quinols + (2S)-2-amino-4-[(R)-methylsulfinyl]butanoic acid residue → ETR-Quinones + Protein-L-methionine + H2O  (system)
   Genes: msrP [WP_000794431.1] or WP_001240066.1

90. NADPH dehydrogenase (quinone) (RXN0-271), EC 1.6.5.10
   ETR-Quinones + NADPH + H+ → ETR-Quinols + NADP+  (system)
   Genes: WP_025238318.1

91. periplasmic protein-L-methionine-(S)-S-oxide reductase (RXN-17652)
   ETR-Quinols + (2S)-2-amino-4-[(S)-methylsulfinyl]butanoic acid residue → ETR-Quinones + Protein-L-methionine + H2O  (system)
   Genes: msrP [WP_000794431.1] or WP_001240066.1

92. D-amino acid dehydrogenase;D-amino-acid:quinone oxidoreductase (deaminating) (RXN-11193), EC 1.4.5.1
   D-Amino-Acids + ETR-Quinones + H2O → 2-Oxo-carboxylates + ammonium + ETR-Quinols  (system)
   Genes: WP_113622781.1

93. quinone oxidoreductase;quinone reductase;NAD(P)H:quinone oxidoreductase;NAD(P)H dehydrogenase (quinone) (NQOR-RXN), EC 1.6.5.2
   ETR-Quinones + NADH-P-OR-NOP + H+ → ETR-Quinols + NAD(P)+  (system)
   Genes: kefF [WP_000600725.1] or wrbA [WP_001151441.1] or kefG [WP_024164694.1] or WP_025238036.1

94. 3-hydroxypropionaldehyde dehydrogenase (RXN0-5455), EC 1.2.1.99
   3-hydroxypropionaldehyde + NAD(P)+ + H2O → 3-hydroxypropanoate + NADH-P-OR-NOP + 2 H+  (system)
   Genes: WP_044709891.1

95. chromate reductase (RXN0-3381)
   Cr6+ + 2 NADH-P-OR-NOP + oxygen → Cr3+ + 2 NAD(P)+ + 2 H+ + superoxide  (system)
   Genes: WP_025238036.1

96. quinate dehydrogenase (RXN-7967), EC 1.1.1.282
   NAD(P)+ + L-quinate → 3-dehydroquinate + NADH-P-OR-NOP + H+  (system)
   Genes: WP_054410557.1

97. riboflavin reductase (RXN-12445), EC 1.5.1.41
   NADH-P-OR-NOP + 2 H+ + riboflavin → reduced riboflavin + NAD(P)+  (system)
   Genes: fre [WP_002460532.1]
   Evidence: PMID 10353815, 3305505

98. Dihydropteridine reductase;dihydropteridine reductase (1.5.1.34-RXN), EC 1.5.1.34
   Dihydropteridine + NADH-P-OR-NOP + H+ → Tetrahydropteridine + NAD(P)+  (system)
   Genes: WP_000351471.1 or WP_044708308.1

99. choline monooxygenase (RXN-18376), EC 1.14.13.239
   choline + NADH-P-OR-NOP + oxygen + H+ → glycolaldehyde + NAD(P)+ + trimethylamine + H2O  (system)
   Genes: yeaW [WP_000067842.1] or WP_113622703.1

100. 4-hydroxy-L-threonine aldolase (RXN0-6563)
   4-hydroxy-L-threonine ⇌ glycine + glycolaldehyde  (system)
   Genes: WP_025237294.1

101. gamma-butyrobetaine monooxygenase (RXN-18258), EC 1.14.13.239
   gamma-butyrobetaine + NADH-P-OR-NOP + oxygen + H+ → NAD(P)+ + succinate semialdehyde + trimethylamine + H2O  (system)
   Genes: yeaW [WP_000067842.1] or WP_113622703.1

102. nitric oxide dioxygenase (R621-RXN), EC 1.14.12.17
   NADH-P-OR-NOP + 2 nitric oxide + 2 oxygen → NAD(P)+ + 2 nitrate + H+  (system)
   Genes: WP_044708308.1

103. protein-methionine-S-oxide reductase (1.8.4.12-RXN), EC 1.8.4.12
   Ox-Thioredoxin + Protein-L-methionine + H2O ⇌ (2S)-2-amino-4-[(R)-methylsulfinyl]butanoic acid residue + Red-Thioredoxin  (system)
   Genes: msrB [WP_001284621.1]

104. biotin sulfoxide reductase (RXN0-6277)
   d-biotin d-sulfoxide + Red-Thioredoxin ⇌ biotin + Ox-Thioredoxin + H2O  (system)
   Genes: WP_113623052.1

105. biotin-ATP ligase (RXN0-7192), EC 6.3.4.15
   ATP + biotin + H+ → biotinyl-5'-adenylate + diphosphate  (system)
   Genes: WP_044713726.1

106. thiosulfate sulfurtransferase (RXN0-6385)
   Red-Thioredoxin + thiosulfate ⇌ hydrogen sulfide + Ox-Thioredoxin + H+ + sulfite  (system)
   Genes: WP_000371925.1

107. ribonucleoside-diphosphate reductase;ribonucleoside diphosphate reductase;ribonucleotide-diphosphate reductase (RIBONUCLEOSIDE-DIP-REDUCTI-RXN), EC 1.17.4.1
   Red-Thioredoxin + Ribonucleoside-Diphosphates → 2'-deoxyribonucleoside diphosphate + Ox-Thioredoxin + H2O  (system)
   Genes: nrdB [WP_000332034.1] or nrdF [WP_000777916.1]

108. protein-methionine-S-oxide reductase (RXN-8668), EC 1.8.4.11
   (2S)-2-amino-4-[(S)-methylsulfinyl]butanoic acid residue + Red-Thioredoxin → Ox-Thioredoxin + Protein-L-methionine + H2O  (system)
   Genes: msrA [WP_000051461.1]

109. peroxiredoxin;lipid hydroperoxide peroxidase;thiol peroxidase (RXN0-5468), EC 1.11.1.15
   Alkyl-Hydro-Peroxides + Red-Thioredoxin → Alcohols + Ox-Thioredoxin + H2O  (system)
   Genes: tpx [WP_000084396.1] or osmC [WP_000152289.1] or bcp [WP_001068682.1]
   Evidence: PMID 12033427

110. methionine-S-sulfoxide reductase;methionine sulfoxide reductase (1.8.4.13-RXN), EC 1.8.4.13
   L-methionine-(S)-S-oxide + Red-Thioredoxin → L-methionine + Ox-Thioredoxin + H2O  (system)
   Genes: msrA [WP_000051461.1] or WP_113623052.1

111. thioredoxin peroxidase (RXN0-267), EC 1.11.1.16
   hydrogen peroxide + Red-Thioredoxin → Ox-Thioredoxin + 2 H2O  (system)
   Genes: WP_025238929.1

112. methionine sulfoxide reductase;methionine-(R)-sulfoxide reductase (1.8.4.14-RXN), EC 1.8.4.14
   L-methionine-(R)-S-oxide + Red-Thioredoxin → L-methionine + Ox-Thioredoxin + H2O  (system)
   Genes: WP_001043892.1 or msrB [WP_001284621.1]

113. D-alanyl-D-alanine carboxypeptidase (RXN-19256), EC 3.4.16.4
   N-acetyl-muramoyl-(L-alanyl-gamma-D-glutamyl-L-lysyl-D-alanyl-D-alanine) + H2O ⇌ N-acetyl-muramoyl-(L-alanyl-gamma-D-glutamyl-L-lysyl-D-alanine) + D-alanine  (system)
   Genes: WP_113623295.1

114. D-alanyl-D-alanine carboxypeptidase (RXN-19253), EC 3.4.16.4
   L-alanyl-gamma-D-glutamyl-L-lysyl-D-alanyl-D-alanine + H2O ⇌ L-alanyl-gamma-D-glutamyl-L-lysyl-D-alanine + D-alanine  (system)
   Genes: dacA [WP_001092088.1] or WP_105175489.1

115. D-alanyl-D-alanine carboxypeptidase (RXN-19249), EC 3.4.16.4
   Nalpha,Nepsilon-diacetyl-lysyl-D-alanyl-D-alanine + H2O ⇌ Nalpha,Nepsilon-diacetyl-lysyl-D-alanine + D-alanine + H+  (system)
   Genes: dacA [WP_001092088.1] or WP_105175489.1 or WP_113623295.1

116. EF-P-Lys34 hydroxylase (RXN0-7000)
   3-methylcrotonoyl-CoA-carboxylase-lysine + NADPH + oxygen + H+ → EF-P-lysyl-hydroxylysine + NADP+ + H2O  (system)
   Genes: epmC [WP_001089214.1]

117. 23S rRNA m6A2030 methyltransferase (RXN0-6998), EC 2.1.1.266
   16S -rRNA adenine + S-Adenosyl-L-methionine → 23S-rRNA-N6-m-adenine1618 + S-adenosyl-L-homocysteine + H+  (system)
   Genes: WP_044708024.1

118. methyl beta-D-glucoside 6-phosphate glucohydrolase (RXN0-6994), EC 3.2.1.86
   methyl beta-D-glucoside 6-phosphate + H2O → beta-D-glucose 6-phosphate + methanol  (system)
   Genes: WP_044711944.1 or WP_113623144.1

119. oxidized nucleoside triphosphate pyrophosphohydrolase;2-hydroxy-dATP diphosphatase (RXN0-6957), EC 3.6.1.56
   2-hydroxy-dATP + H2O → 2-hydroxy-dAMP + diphosphate + H+  (system)
   Genes: PS053_RS03835 [WP_000781856.1]
   Evidence: PMID 11756418, 11139615

120. 23S rRNA m7G2069 methyltransferase (RXN0-6950), EC 2.1.1.264
   23S-rRNA-guanine-2069 + S-Adenosyl-L-methionine → 23S-rRNA-N7-methylguanine-2069 + S-adenosyl-L-homocysteine  (system)
   Genes: WP_059239032.1

121. ferric enterobactin esterase (RXN0-6938)
   ferric enterobactin complex + H2O → N-(2,3-dihydroxybenzoyl)-L-serine trimer ferric complex + H+  (system)
   Genes: WP_113622870.1

122. ferric chelate reductase (RXN0-6941), EC 1.16.1.9
   2 N-(2,3-dihydroxybenzoyl)-L-serine trimer ferric complex + NADPH + 11 H+ → 2 N-(2,3-dihydroxybenzoyl)-L-serine trimer + 2 Fe2+ + NADP+  (system)
   Genes: WP_044716464.1

123. ferroxidase (RXN0-1483), EC 1.16.3.1
   4 Fe2+ + oxygen + 4 H+ → 4 Fe3+ + 2 H2O  (system)
   Genes: WP_000675521.1 or WP_059237997.1 or WP_113623116.1

124. non-heme bacterial ferritin (RXN-15294), EC 1.16.3.2
   4 Fe2+ + oxygen + 6 H2O → 4 [FeO(OH)] monomer + 8 H+  (system)
   Genes: ftnA [WP_000917208.1]

125. glycerol-2-phosphate phosphatase;glycerol-2-phosphatase (GLYCEROL-2-PHOSPHATASE-RXN), EC 3.1.3.19
   glycerol 2-phosphate + H2O → glycerol + phosphate  (system)
   Genes: suhB [WP_000553445.1] or WP_044708643.1

126. 16S rRNA m2G1516 methyltransferase (RXN0-6731), EC 2.1.1.242
   16S-rRNA-guanine1516 + S-Adenosyl-L-methionine → 16S-rRNA-N2methylguanine1516 + S-adenosyl-L-homocysteine + H+  (system)
   Genes: WP_000686603.1

127. (S)-NADHX dehydratase (RXN0-6727), EC 4.2.1.136
   ADP + (S)-NADHX → AMP + NADH + H+ + phosphate  (system)
   Genes: WP_072243797.1
   Evidence: PMID 21994945

128. glycerol-1-phosphate phosphatase;glycerol-3-phosphatase (GLYCEROL-1-PHOSPHATASE-RXN), EC 3.1.3.21
   2,3-dihydroxypropyl phosphate + H2O → glycerol + phosphate  (system)
   Genes: WP_059238377.1

129. FMN dependent NADH:quinone reductase, (RXN0-6722)
   NADH + H+ + 2 Quinones → NAD+ + 2 Semiquinones  (system)
   Genes: WP_000048919.1

130. tellurite methyltransferase (RXN0-6576), EC 2.1.1.265
   tellurite + S-Adenosyl-L-methionine → S-adenosyl-L-homocysteine + methanetelluronate  (system)
   Genes: WP_044711768.1
   Evidence: PMID 11053398, 21244361

131. dihydropyrimidine dehydrogenase (RXN0-6565), EC 1.3.1.1
   5,6-dihydrothymine + NAD+ ⇌ NADH + H+ + thymine  (system)
   Genes: preA [WP_044709541.1] or WP_113623255.1

132. 4-hydroxythreonine kinase (RXN0-6564)
   ATP + 4-hydroxy-L-threonine → 4-phosphooxy-L-threonine + ADP + H+  (system)
   Genes: WP_025237698.1

133. 3-phosphohydroxypyruvate phosphatase (RXN0-6562)
   3-phosphooxypyruvate + H2O → hydroxypyruvate + phosphate  (system)
   Genes: WP_000456738.1

134. hydroxypyruvate reductase (RXN0-300)
   NADPH + hydroxypyruvate + H+ → (R)-glycerate + NADP+  (system)
   Genes: ghrB [WP_000804993.1] or WP_059224874.1

135. DNA 5' adenylyl transferase (RXN0-6556)
   5-Phospho-DNA + ATP + H+ → A-5-prime-PP-5-prime-DNA + diphosphate  (system)
   Genes: WP_044710758.1

136. ferric chelate reductase (RXN0-6555), EC 1.16.1.9
   2 Cytochromes-CL-Red + NADPH + H+ → 2 Fe2+ + NADP+ + 2 Siderophore  (system)
   Genes: WP_044716464.1

137. inosine triphosphate pyrophosphatase (RXN0-6382), EC 3.6.1.66, 3.6.1.9
   ITP + H2O → IMP + diphosphate + H+  (system)
   Genes: PS053_RS10075 [WP_001174776.1]

138. GTPase;GTP triphosphatase;GTP phosphatase;GTP phosphohydrolase;GTPase, ribosome-stimulated (RXN0-5462), EC 3.6.5.1, 3.6.5.2, 3.6.5.3, 3.6.5.4, 3.6.5.5, 3.6.5.6, 3.6.1.15
   GTP + H2O → GDP + H+ + phosphate  (system)
   Genes: era [WP_000020751.1] or tuf [WP_000031783.1] or WP_000041985.1 or hypB [WP_000337664.1] or WP_000460357.1 or typA [WP_000570676.1] or lepA [WP_000790164.1] or der [WP_024164944.1] or tuf [WP_025237921.1] or WP_025238095.1 or WP_044712453.1 or WP_059221164.1 or WP_059235079.1 or WP_059239059.1

139. L-glyceraldehyde 3-phosphate reductase (RXN0-5410)
   L-glyceraldehyde 3-phosphate + NADPH + H+ → sn-glycerol 3-phosphate + NADP+  (system)
   Genes: WP_000262188.1

140. acyl-acp:sn-glycerol-3-phosphate 1-O-acyltransferase (glycerol-3-phosphate acyltransferase) (RXN-17018), EC 2.3.1.15
   sn-glycerol 3-phosphate + Palmitoyl-ACP → 1-palmitoyl-sn-glycerol 3-phosphate + Acyl carrier protein  (system)
   Genes: plsB [WP_000017355.1]

141. acyl-[acp]:1-acyl-sn-glycerol-3-phosphate 2-O-acyltransferase (RXN0-6705), EC 2.3.1.51
   1-palmitoyl-sn-glycerol 3-phosphate + Palmitoyl-ACP → Acyl carrier protein + dipalmitoyl phosphatidate  (system)
   Genes: plsC [WP_000965718.1]

142. 2-acylglycerophosphoethanolamine acyltransferase (ACYLGPEACYLTRANS-RXN), EC 2.3.1.40
   2-ACYL-GPE + Acyl-[acyl-carrier protein] ⇌ Acyl carrier protein + L-1-PHOSPHATIDYL-ETHANOLAMINE  (system)
   Genes: WP_000899016.1

143. acyl-ACP synthetase (RXN-5741), EC 6.2.1.47
   Acyl carrier protein + ATP + octanoate → AMP + Octanoyl-ACP + diphosphate  (system)
   Genes: WP_000899016.1

144. acyl-ACP synthetase (RXN0-5513)
   Acyl carrier protein + ATP + CPD66-39 → AMP + diphosphate + Saturated-Fatty-Acyl-ACPs  (system)
   Genes: WP_000899016.1

145. acyl-[acp]:1-acyl-sn-glycerol-3-phosphate 2-O-acyltransferase (RXN0-5514), EC 2.3.1.51
   1-acyl-sn-glycerol 3-phosphate + Saturated-Fatty-Acyl-ACPs → 2-3-4-Saturated-L-Phosphatidates + Acyl carrier protein  (system)
   Genes: plsC [WP_000965718.1]

146. CTP:2,3,4-saturated L-phosphatidate cytidylyltransferase (RXN0-5515), EC 2.7.7.41
   2-3-4-Saturated-L-Phosphatidates + CTP + H+ → CDP-1,2-diglyceride + diphosphate  (system)
   Genes: cdsA [WP_000922459.1]

147. phospholipase A1 (RXN0-6952), EC 3.1.1.32
   L-1-PHOSPHATIDYL-ETHANOLAMINE + H2O → 2-ACYL-GPE + Fatty-Acids + H+  (system)
   Genes: WP_044709578.1

148. 2-acyl-lysophospholipase;2-acyl lysophospholipase (RXN-19311)
   2-ACYL-GPE + H2O → Carboxylates + sn-glycero-3-phosphoethanolamine + H+  (system)
   Genes: WP_044709578.1 or WP_054411911.1

149. phospholipase A2 (RXN0-6725), EC 3.1.1.4
   L-1-PHOSPHATIDYL-ETHANOLAMINE + H2O → 2-LYSOPHOSPHATIDYLETHANOLAMINES + Fatty-Acids + H+  (system)
   Genes: WP_044709578.1

150. 1-acyl-lysophospholipase;1-acyl lysophospholipase (RXN-19312), EC 3.1.1.5
   2-LYSOPHOSPHATIDYLETHANOLAMINES + H2O → Carboxylates + sn-glycero-3-phosphoethanolamine + H+  (system)
   Genes: WP_044709578.1 or WP_054411911.1

151. phosphoethanolamine transferase (RXN-15210)
   CPD-16398 + L-1-PHOSPHATIDYL-ETHANOLAMINE → CPD-16401 + 1,2-Diacyl-sn-glycerol  (system)
   Genes: WP_044708585.1

152. celulose phosphoethanolamine transferase (RXN-19630)
   (1,4-beta-D-glucosyl)n + 2 L-1-PHOSPHATIDYL-ETHANOLAMINE ⇌ 2 1,2-Diacyl-sn-glycerol + pEtN cellulose  (system)
   Genes: WP_113623054.1

153. phosphoglycerol transferase (PGLYCEROLTRANSI-RXN), EC 2.7.8.20
   L-1-PHOSPHATIDYL-GLYCEROL + MDO-D-Glucoses ⇌ CPD-16400 + 1,2-Diacyl-sn-glycerol + H+  (system)
   Genes: WP_125295989.1

154. Kdo2-lipid VIA phosphoethanolamine 7''-transferase (RXN0-4581), EC 2.7.8.42
   alpha-Kdo-(2->4)-alpha-Kdo-(2->6)-lipid IVA + L-1-PHOSPHATIDYL-ETHANOLAMINE → 1,2-Diacyl-sn-glycerol + 7-O-[2-aminoethoxy(hydroxy)phosphoryl]-alpha-D-Kdo-(2rarr4)-alpha-D-Kdo-(2rarr6)-lipid IVA  (system)
   Genes: WP_001215921.1

155. phosphoethanolamine transferase (RXN-14379)
   core oligosaccharide-lipid A (E. coli K-12 core type) + L-1-PHOSPHATIDYL-ETHANOLAMINE + H+ → lipid A-core-pyrophosphoethanolamine + 1,2-Diacyl-sn-glycerol  (system)
   Genes: WP_054411730.1

156. phosphoethanolamine transferase (RXN-14363)
   core oligosaccharide-lipid A (E. coli K-12 core type) + L-1-PHOSPHATIDYL-ETHANOLAMINE + H+ → lipid A-core-phosphoethanolamine (hep I) + 1,2-Diacyl-sn-glycerol  (system)
   Genes: PS053_RS15720 [WP_000556324.1]

157. apolipoprotein N-acyltransferase (RXN-19774), EC 2.3.1.269
   Diacylglycerol-Prolipoproteins + L-1-PHOSPHATIDYL-ETHANOLAMINE → 2-ACYL-GPE + H+ + N-acyl-(S-1,2-diacyl-sn-glyceryl)-L-cysteine residue  (system)
   Genes: WP_025237388.1

158. Kdo2-lipid A phosphoethanolamine 7''-transferase (RXN-16286), EC 2.7.8.42
   alpha-D-Kdo-(2rarr4)-alpha-D-Kdo-(2rarr6)-lipid A + L-1-PHOSPHATIDYL-ETHANOLAMINE → 7-O-[2-aminoethoxy(hydroxy)phosphoryl]-alpha-D-Kdo-(2rarr4)-alpha-D-Kdo-(2rarr6)-lipid A + 1,2-Diacyl-sn-glycerol  (system)
   Genes: WP_001215921.1

159. acyl-[acp]:1-acyl-sn-glycerol-3-phosphate 2-O-acyltransferase (RXN-17012), EC 2.3.1.51
   1-palmitoyl-sn-glycerol 3-phosphate + O-(S-9Z-hexadecenoylpantetheine-4'-phosphoryl)-L-serine residue → Acyl carrier protein + 1-palmitoyl-2-palmitoleoyl-sn-glycerol 3-phosphate  (system)
   Genes: plsC [WP_000965718.1]

160. acyl-[acp]:1-acyl-sn-glycerol-3-phosphate 2-O-acyltransferase (RXN-17024), EC 2.3.1.51
   1-palmitoyl-sn-glycerol 3-phosphate + Myristoyl-ACP → Acyl carrier protein + 1-palmitoyl-2-myristoyl phosphatidate  (system)
   Genes: plsC [WP_000965718.1]

161. acyl-acp:sn-glycerol-3-phosphate 1-O-acyltransferase (glycerol-3-phosphate acyltransferase) (RXN-17016), EC 2.3.1.15
   Cis-vaccenoyl-ACPs + sn-glycerol 3-phosphate → Acyl carrier protein + 1-cis-vaccenoyl-sn-glycerol-3-phosphate  (system)
   Genes: plsB [WP_000017355.1]

162. acyl-[acp]:1-acyl-sn-glycerol-3-phosphate 2-O-acyltransferase (RXN-17013), EC 2.3.1.51
   1-cis-vaccenoyl-sn-glycerol-3-phosphate + O-(S-9Z-hexadecenoylpantetheine-4'-phosphoryl)-L-serine residue → Acyl carrier protein + 1-cis-vaccenoyl-2-palmitoleoyl-sn-glycerol-3-phosphate  (system)
   Genes: plsC [WP_000965718.1]

163. acyl-acp:sn-glycerol-3-phosphate 1-O-acyltransferase (glycerol-3-phosphate acyltransferase) (RXN-17017), EC 2.3.1.15
   sn-glycerol 3-phosphate + Myristoyl-ACP → Acyl carrier protein + 1-myristoyl-sn-glycerol 3-phosphate  (system)
   Genes: plsB [WP_000017355.1]

164. acyl-[acp]:1-acyl-sn-glycerol-3-phosphate 2-O-acyltransferase (RXN-17022), EC 2.3.1.51
   1-myristoyl-sn-glycerol 3-phosphate + Myristoyl-ACP → Acyl carrier protein + 1,2-dimyristoyl-sn-glycerol 3-phosphate  (system)
   Genes: plsC [WP_000965718.1]

165. acyl-[acp]:1-acyl-sn-glycerol-3-phosphate 2-O-acyltransferase (RXN-17020), EC 2.3.1.51
   1-myristoyl-sn-glycerol 3-phosphate + O-(S-9Z-hexadecenoylpantetheine-4'-phosphoryl)-L-serine residue → Acyl carrier protein + 1-myristoyl-2-palmitoleoyl-sn-glycerol 3-phosphate  (system)
   Genes: plsC [WP_000965718.1]

166. nigerose hydrolase (RXN0-5395)
   nigerose + H2O → 2 D-Glucose  (system)
   Genes: ygjK [WP_000695424.1]

167. amylomaltase (RXN-14261), EC 2.4.1.25
   D-Glucose + maltohexaose ⇌ maltopentaose + Maltose  (system)
   Genes: malQ [WP_044713760.1]

168. maltodextrin phosphorylase (RXN-14284), EC 2.4.1.1
   maltopentaose + phosphate → alpha-D-glucopyranose 1-phosphate + maltotetraose  (system)
   Genes: WP_113623082.1

169. amylomaltase (RXN-14260), EC 2.4.1.25
   D-Glucose + maltopentaose ⇌ Maltose + maltotetraose  (system)
   Genes: malQ [WP_044713760.1]

170. amylomaltase;maltohexaose 4-alpha-glucanotransferase (MALTODEG-RXN)
   maltohexaose + Maltose → maltoheptaose + D-Glucose  (system)
   Genes: malQ [WP_044713760.1]

171. maltodextrin phosphorylase (RXN-14286), EC 2.4.1.1
   maltoheptaose + phosphate → alpha-D-glucopyranose 1-phosphate + maltohexaose  (system)
   Genes: WP_113623082.1

172. maltodextrin phosphorylase (RXN-14285), EC 2.4.1.1
   maltohexaose + phosphate → alpha-D-glucopyranose 1-phosphate + maltopentaose  (system)
   Genes: WP_113623082.1

173. maltopentaose glucosidase (RXN-14281), EC 3.2.1.20
   maltopentaose + H2O → D-Glucose + maltotetraose  (system)
   Genes: WP_125295981.1